AGORA 1.03 Enterococcus gallinarum EG2: Glutathione metabolism
Organism: Enterococcus gallinarum EG2
5 reactions and 9 genes.

- L-cysteinylglycine + H2O => L-cysteine + Glycine in the cytosol. Alanyl Aminopeptidase (Cys-Gly) (EC 3.4.11.1, 3.4.11.2, 3.4.11.23), encoded by ((g.2381.peg.316 or g.2381.peg.231)) or ((g.2381.peg.2812 or g.2381.peg.2654)) or ((g.2381.peg.1301)) or ((g.2381.peg.49 or g.2381.peg.1301)).
- ATP + L-cysteine + L-glutamate(1-) => ADP + gamma-L-Glutamyl-L-cysteine + H+ + phosphate in the cytosol. Gamma-Glutamylcysteine Synthetase (EC 6.3.2.2), encoded by g.2381.peg.1312.
- ATP + gamma-L-Glutamyl-L-cysteine + Glycine => ADP + Reduced glutathione + H+ + phosphate in the cytosol. Glutathione Synthetase (EC 6.3.2.3), encoded by g.2381.peg.1312.
- 2 Reduced glutathione + Hydrogen peroxide => Oxidized glutathione + 2 H2O in the cytosol. Glutathione Peroxidase, encoded by ((g.2381.peg.2596)) or ((g.2381.peg.2596)).
- 2 Reduced glutathione + NADP+ <=> Oxidized glutathione + H+ + NADPH in the cytosol. glutathione disulfide reductase, encoded by g.2381.peg.1608.

Genes: g.2381.peg.316, g.2381.peg.231, g.2381.peg.2812, g.2381.peg.2654, g.2381.peg.1301, g.2381.peg.49, g.2381.peg.1312, g.2381.peg.2596, g.2381.peg.1608